One subsystem of AGORA2 Staphylococcus aureus subsp aureus CIG1213, a genome-scale metabolic model of Staphylococcus aureus subsp aureus CIG1213, version 2.01: 3 reactions and 2 genes.

- 6,7-dihydrobiopterin + H+ + NADH => NAD+ + 5,6,7,8-tetrahydrobiopterin in the cytosol. 6, 7-Dihydropteridine Reductase (EC 1.5.1.34), encoded by DH37_RS06105.
- GTP + H2O => 7,8-dihydroneopterin 3-triphosphate(4-) + Formate + H+ in the cytosol. GTP Cyclohydrolase I (EC 3.5.4.16), encoded by 931446.3.1091_2.peg.
- 6,7-dihydrobiopterin + H+ + NADPH => NADP+ + 5,6,7,8-tetrahydrobiopterin in the cytosol. NADPH:6, 7-Dihydropteridine Oxidoreductase Ec:1.5.1.34, encoded by DH37_RS06105.

Subsystem: Tetrahydrobiopterin metabolism